Pathway: Chloroalkane and chloroalkene degradation - Bacillus sp. 275
KEGG pathway bazs00625
Organism: Bacillus sp. 275 (Prokaryotes > Bacteria > Bacilli > Bacillus)
Projected from a reference pathway through KEGG orthologs, so not all of it need apply to this organism.
Class: Metabolism > Xenobiotics biodegradation and metabolism

Reactions
- Chloroacetaldehyde => Chloroacetic acid. Chloroacetaldehyde + NAD+ + H2O <=> Chloroacetic acid + NADH + H+ (R05286, EC 1.2.1.3). Catalysed by aldehyde dehydrogenase (NAD+): BZ167_10365, BZ167_15680, BZ167_19505.
- Chloroacetic acid => Glycolate. Chloroacetic acid + H2O <=> Glycolate + Hydrochloric acid (R05287, EC 3.8.1.2). Catalysed by 2-haloacid dehalogenase: BZ167_08550.
- trans-3-Chloro-2-propene-1-ol => trans-3-Chloroallyl aldehyde. trans-3-Chloro-2-propene-1-ol + NAD+ <=> trans-3-Chloroallyl aldehyde + NADH + H+ (R05233, EC 1.1.1.1). Catalysed by S-(hydroxymethyl)glutathione dehydrogenase / alcohol dehydrogenase: BZ167_06745, BZ167_07945; alcohol dehydrogenase, propanol-preferring: BZ167_00550.
- trans-3-Chloroallyl aldehyde => trans-3-Chloroacrylic acid. trans-3-Chloroallyl aldehyde + H2O <=> trans-3-Chloroacrylic acid + 2 H+ (R05237, EC 1.2.1.3). Catalysed by aldehyde dehydrogenase (NAD+): BZ167_10365, BZ167_15680, BZ167_19505.
- cis-3-Chloro-2-propene-1-ol => cis-3-Chloroallyl aldehyde. cis-3-Chloro-2-propene-1-ol + NAD+ <=> cis-3-Chloroallyl aldehyde + NADH + H+ (R05234, EC 1.1.1.1). Catalysed by S-(hydroxymethyl)glutathione dehydrogenase / alcohol dehydrogenase: BZ167_06745, BZ167_07945; alcohol dehydrogenase, propanol-preferring: BZ167_00550.
- cis-3-Chloroallyl aldehyde => cis-3-Chloroacrylic acid. cis-3-Chloroallyl aldehyde + H2O <=> cis-3-Chloroacrylic acid + 2 H+ (R05238, EC 1.2.1.3). Catalysed by aldehyde dehydrogenase (NAD+): BZ167_10365, BZ167_15680, BZ167_19505.
